548479.6 (emmamglass/ProbioticsAndWomensHealth): Propanoate metabolism
Organism: Mobiluncus curtisii ATCC 43063
4 reactions and 7 genes.
The model file names no subsystems; reactions are grouped by the subsystem or pathway that their identifiers have in BiGG, VMH, KEGG or MetaCyc, so a group may be only a fragment of its pathway.
Identifiers like mcu:HMPREF0573_10718 are KEGG genes, often of other species, which seem to stand in for this genome's matching genes.

1. 2-oxobutanoate:ferredoxin 2-oxidoreductase (CoA-propanoylating), EC 1.2.7.1, 1.2.7.2
   2-Oxobutyrate + CoA + 2 Oxidizedferredoxin <-> Propionyl-CoA + CO2 + H+ + 2 Reducedferredoxin  (cytosol)
   Genes: mcu:HMPREF0573_10718 or mcu:HMPREF0573_10720 or mcu:HMPREF0573_10719

2. 2-Oxobutanoate formate lyase, EC 2.3.1.-, 2.3.1.54
   CoA + 2-Oxobutyrate <-> Formate + Propionyl-CoA  (cytosol)
   Genes: mcu:HMPREF0573_10299 or mcu:HMPREF0573_10300

3. PTAALT-RXN, EC 2.3.1.-, 2.3.1.222, 2.3.1.8
   Phosphate + Propionyl-CoA <-> CoA + Propionyl phosphate  (cytosol)
   Genes: mcu:HMPREF0573_10221

4. ATP:propanoate phosphotransferase, EC 2.7.2.1, 2.7.2.15
   Propionate + ATP <-> Propionyl phosphate + ADP  (cytosol)
   Genes: mcu:HMPREF0573_10222